Pathway: Monobactam biosynthesis - Dietzia sp. oral taxon 368
KEGG pathway dit00261
Organism: Dietzia sp. oral taxon 368 (Prokaryotes > Bacteria > Actinomycetota > Dietzia)
Projected from a reference pathway through KEGG orthologs, so not all of it need apply to this organism.
Class: Metabolism > Biosynthesis of other secondary metabolites

Reactions
L-Aspartate => 4-Phospho-L-aspartate. ATP + L-Aspartate <=> ADP + 4-Phospho-L-aspartate (R00480, EC 2.7.2.4). Catalysed by aspartate kinase: C3V38_08190.
Sulfate => Adenylyl sulfate. ATP + Sulfate <=> Diphosphate + Adenylyl sulfate (R00529, EC 2.7.7.4). Catalysed by bifunctional enzyme CysN/CysC: cysC (C3V38_02295); sulfate adenylyltransferase subunit 2: C3V38_02300.
Pyruvate + L-Aspartate 4-semialdehyde => (2S,4S)-4-Hydroxy-2,3,4,5-tetrahydrodipicolinate. L-Aspartate 4-semialdehyde + Pyruvate <=> (2S,4S)-4-Hydroxy-2,3,4,5-tetrahydrodipicolinate + H2O (R10147, EC 4.3.3.7). Catalysed by 4-hydroxy-tetrahydrodipicolinate synthase: dapA (C3V38_04780), C3V38_05520, dapA (C3V38_14725).
(2S,4S)-4-Hydroxy-2,3,4,5-tetrahydrodipicolinate => 2,3,4,5-Tetrahydrodipicolinate. 2,3,4,5-Tetrahydrodipicolinate + NAD+ + H2O <=> (2S,4S)-4-Hydroxy-2,3,4,5-tetrahydrodipicolinate + NADH + H+ (R04198, EC 1.17.1.8). Catalysed by 4-hydroxy-tetrahydrodipicolinate reductase: C3V38_14745.
(2S,4S)-4-Hydroxy-2,3,4,5-tetrahydrodipicolinate => 2,3,4,5-Tetrahydrodipicolinate. 2,3,4,5-Tetrahydrodipicolinate + NADP+ + H2O <=> (2S,4S)-4-Hydroxy-2,3,4,5-tetrahydrodipicolinate + NADPH + H+ (R04199, EC 1.17.1.8). Catalysed by 4-hydroxy-tetrahydrodipicolinate reductase: C3V38_14745.

Other genes on the map
C3V38_08205: aspartate-semialdehyde dehydrogenase [K00133; EC 1.2.1.11]
